bin9.mdl (vicru93/Community-scale-metabolic-modelling-in-AD): Amino sugar and nucleotide sugar metabolism
Organism: an organism or community that the file does not name
9 reactions and 15 genes.
The model file names no subsystems; reactions are grouped by the subsystem or pathway that their identifiers have in BiGG, VMH, KEGG or MetaCyc, so a group may be only a fragment of its pathway.

reaction | equation | compartment | EC | gene rule | PMID
phosphoenolpyruvate:N-acetyl-D-mannosamine C-(1-carboxyvinyl)transferase (phosphate-hydrolysing, 2-carboxy-2-oxoethyl-forming) | H2O + Phosphoenolpyruvate + N-Acetyl-D-mannosamine -> Phosphate + Neu5Ac | cytosol | 2.5.1.56, 4.1.3.19 | bin9_SPAdes_re-assembly_contigs.fa_assembly.RAST.CDS.1120 | -
N-Acetyl-D-glucosamine 6-phosphate 2-epimerase | N-Acetyl-D-glucosamine 6-phosphate <-> N-Acetylmannosamine 6-phosphate | cytosol | 5.1.3.9 | bin9_SPAdes_re-assembly_contigs.fa_assembly.RAST.CDS.1087_mRNA and bin9_SPAdes_re-assembly_contigs.fa_assembly.RAST.CDS.1087 | -
UDP-N-acetylmuramate:NADP+ oxidoreductase | NADP + UDP-MurNAc <-> NADPH + H+ + UDP-N-acetylglucosamine enolpyruvate | cytosol | 1.1.1.158, 1.3.1.98 | (bin9_SPAdes_re-assembly_contigs.fa_assembly.RAST.CDS.474_mRNA and bin9_SPAdes_re-assembly_contigs.fa_assembly.RAST.CDS.474) or bin9_SPAdes_re-assembly_contigs.fa_assembly.RAST.CDS.474 | -
chitobiose N-acetylglucosaminohydrolase | H2O + Chitobiose -> 2 N-Acetyl-D-glucosamine | cytosol | 3.2.1.52 | bin9_SPAdes_re-assembly_contigs.fa_assembly.RAST.CDS.823_mRNA and bin9_SPAdes_re-assembly_contigs.fa_assembly.RAST.CDS.823 | -
Acetyl-CoA:D-glucosamine-1-phosphate N-acetyltransferase | Acetyl-CoA + D-Glucosamine1-phosphate -> CoA + H+ + N-Acetyl-D-glucosamine1-phosphate | cytosol | 2.3.1.157 | bin9_SPAdes_re-assembly_contigs.fa_assembly.RAST.CDS.455 and bin9_SPAdes_re-assembly_contigs.fa_assembly.RAST.CDS.1898 | -
UTP:N-acetyl-alpha-D-glucosamine-1-phosphate uridylyltransferase | UTP + N-Acetyl-D-glucosamine1-phosphate -> PPi + UDP-N-acetylglucosamine | cytosol | 2.7.7.23 | bin9_SPAdes_re-assembly_contigs.fa_assembly.RAST.CDS.455 and bin9_SPAdes_re-assembly_contigs.fa_assembly.RAST.CDS.1898 | -
Phosphoenolpyruvate:UDP-N-acetyl-D-glucosamine 1-carboxyvinyl-transferase | UDP-N-acetylglucosamine + Phosphoenolpyruvate -> Phosphate + UDP-N-acetylglucosamine enolpyruvate | cytosol | 2.5.1.7 | bin9_SPAdes_re-assembly_contigs.fa_assembly.RAST.CDS.1393_mRNA and bin9_SPAdes_re-assembly_contigs.fa_assembly.RAST.CDS.1393 | -
D-Glucosamine 1-phosphate 1,6-phosphomutase | D-Glucosamine1-phosphate <-> D-Glucosamine phosphate | cytosol | 5.4.2.10 | bin9_SPAdes_re-assembly_contigs.fa_assembly.RAST.CDS.1266_mRNA and bin9_SPAdes_re-assembly_contigs.fa_assembly.RAST.CDS.1266 | -
D-glucosamine-6-phosphate aminohydrolase (ketol isomerizing) | H2O + D-Glucosamine phosphate -> NH3 + D-fructose-6-phosphate | cytosol | 3.5.99.6 | bin9_SPAdes_re-assembly_contigs.fa_assembly.RAST.CDS.1607_mRNA and bin9_SPAdes_re-assembly_contigs.fa_assembly.RAST.CDS.1607 | -